Model Exported from COBRA Toolbox (emilpaulitz/PCM): MetaCyc:inosine-5'-phosphate biosynthesis II
Organism: Arabidopsis thaliana
5 reactions and 7 genes.

- H2O, water + Inosine 5-Monophosphate ⇌ 5-Formamidoimidazole-4-carboxamide ribotide in the chloroplast. IMP 1,2-hydrolase (decyclizing) (EC 3.5.4.10), encoded by H0E87_019016 or lcl_JACEGQ020000010.1_prot_KAH8496054.1_1146 or lcl_JACEGQ020000010.1_prot_KAH8496055.1_1147 or lcl_JACEGQ020000010.1_prot_KAH8496056.1_1148.
- H+, proton + 5-amino-1-(5-phosphonato-D-ribosyl)imidazolium-4-carboxylate ⇌ CO2, carbon dioxide + 5-Aminoimidazole ribonucleotide in the chloroplast. 1-(5-phospho-D-ribosyl)-5-amino-4-imidazolecarboxylate carboxy-lyase (EC 4.1.1.21), encoded by H0E87_023319 or H0E87_031102.
- CO2, carbon dioxide + 5-Aminoimidazole ribonucleotide → H+, proton + 5-amino-1-(5-phosphonato-D-ribosyl)imidazolium-4-carboxylate in the chloroplast. PIMCAR carboxy-lyase (EC 4.1.1.21), encoded by H0E87_023319 or H0E87_031102.
- Adenosine 5-triphosphate + Aspartate + 5-amino-1-(5-phosphonato-D-ribosyl)imidazolium-4-carboxylate → Adenosine 5-diphosphate + Orthophosphate + 2 H+, proton + (2S)-2-[5-amino-1-(5-O-phosphonato-beta-D-ribosyl)imidazole-4-carboxamido]succinate in the chloroplast. SAICAR synthetase (EC 6.3.2.6), encoded by H0E87_028482.
- (2S)-2-[5-amino-1-(5-O-phosphonato-beta-D-ribosyl)imidazole-4-carboxamido]succinate → Fumarate + 5-amino-1-(5-phospho-D-ribosyl)imidazole-4-carboxamide in the chloroplast. 1-(5'-phosphoribosyl)-5-amino-4-(N-succinocarboxamide)-imidazole AMP-lyase (EC 4.3.2.2), no gene assigned.

Genes: H0E87_019016, lcl_JACEGQ020000010.1_prot_KAH8496054.1_1146, lcl_JACEGQ020000010.1_prot_KAH8496055.1_1147, lcl_JACEGQ020000010.1_prot_KAH8496056.1_1148, H0E87_023319, H0E87_031102, H0E87_028482